A KEGG organism pathway
Organism: Escherichia coli O157:H7 Xuzhou21 (EHEC) (Prokaryotes > Bacteria > Enterobacteria > Escherichia)
The steps and any description are KEGG's general ones. This genome's genes are matched to them by orthology.

## Reaction sequence 1
1) D-Fructose 6-phosphate <=> D-Mannose 6-phosphate. D-Mannose 6-phosphate <=> D-Fructose 6-phosphate (R00772, EC 5.3.1.8). Catalysed by mannose-6-phosphate isomerase: CDCO157_2156.
2) D-Mannose 6-phosphate <=> D-Mannose 1-phosphate (R01818, EC 5.4.2.8). Catalysed by phosphomannomutase: CDCO157_2614, CDCO157_2633.
3) D-Mannose 1-phosphate => GDP-mannose. GTP + D-Mannose 1-phosphate <=> Diphosphate + GDP-mannose (R00885, EC 2.7.7.13). Catalysed by mannose-1-phosphate guanylyltransferase: CDCO157_2615, CDCO157_2634.

## Reaction sequence 2
1) GDP-mannose => GDP-4-dehydro-6-deoxy-D-mannose. GDP-mannose <=> GDP-4-dehydro-6-deoxy-D-mannose + H2O (R00888, EC 4.2.1.47). Catalysed by GDPmannose 4,6-dehydratase: CDCO157_2618, CDCO157_2638.
2) GDP-4-dehydro-6-deoxy-D-mannose => GDP-L-fucose. GDP-L-fucose + NADP+ <=> GDP-4-dehydro-6-deoxy-D-mannose + NADPH + H+ (R05692, EC 1.1.1.271). Catalysed by GDP-L-fucose synthase: CDCO157_2617, CDCO157_2637.

## Further reactions
- D-Fructose => D-Fructose 6-phosphate. ATP + D-Fructose <=> ADP + D-Fructose 6-phosphate (R00760, EC 2.7.1.4). Catalysed by fructokinase: CDCO157_0433, CDCO157_3006.
- D-Fructose 6-phosphate => D-Fructose 1,6-bisphosphate. ATP + D-Fructose 6-phosphate <=> ADP + D-Fructose 1,6-bisphosphate (R00756, EC 2.7.1.11). Catalysed by 6-phosphofructokinase 1: pfkA (CDCO157_4580); 6-phosphofructokinase 2: CDCO157_2263.
- D-Fructose 1,6-bisphosphate => D-Fructose 6-phosphate. D-Fructose 1,6-bisphosphate + H2O <=> D-Fructose 6-phosphate + Orthophosphate (R00762, EC 3.1.3.11). Catalysed by fructose-1,6-bisphosphatase II: CDCO157_3557, glpX (CDCO157_4590); fructose-1,6-bisphosphatase I: CDCO157_4895.
- D-Fructose 1,6-bisphosphate <=> D-Glyceraldehyde 3-phosphate. D-Fructose 1,6-bisphosphate <=> Glycerone phosphate + D-Glyceraldehyde 3-phosphate (R01068, EC 4.1.2.13). Catalysed by fructose-bisphosphate aldolase, class II: CDCO157_3547, CDCO157_4753; fructose-bisphosphate aldolase, class I: CDCO157_2677.
- D-Glyceraldehyde 3-phosphate <=> Glycerone phosphate (R01015, EC 5.3.1.1). Catalysed by triosephosphate isomerase (TIM): tpiA (CDCO157_4584).
- D-Fructose 1-phosphate <=> Glycerone phosphate + D-Glyceraldehyde (R02568, EC 4.1.2.13). Catalysed by fructose-bisphosphate aldolase, class II: CDCO157_3547, CDCO157_4753; fructose-bisphosphate aldolase, class I: CDCO157_2677.
- D-Fructose 1-phosphate => D-Fructose 1,6-bisphosphate. ATP + D-Fructose 1-phosphate <=> ADP + D-Fructose 1,6-bisphosphate (R13203, EC 2.7.1.56). Catalysed by 1-phosphofructokinase: fruK (CDCO157_2823).
- D-Fructose => D-Fructose 1-phosphate. Protein N(pi)-phospho-L-histidine + D-Fructose <=> Protein histidine + D-Fructose 1-phosphate (R03232, EC 2.7.1.202). Catalysed by fructose PTS system EIIBC or EIIC component: CDCO157_2822.
- D-Mannose => D-Mannose 6-phosphate. Protein N(pi)-phospho-L-histidine + D-Mannose <=> Protein histidine + D-Mannose 6-phosphate (R02630, EC 2.7.1.191). Catalysed by mannose PTS system EIIAB component: CDCO157_2361; mannose PTS system EIIC component: CDCO157_2362; mannose PTS system EIID component: CDCO157_2363.
- 2-(alpha-D-Mannosyl)-3-phosphoglycerate => 2-O-(alpha-D-Mannosyl)-D-glycerate. 2-(alpha-D-Mannosyl)-3-phosphoglycerate + H2O <=> 2-O-(alpha-D-Mannosyl)-D-glycerate + Orthophosphate (R05790, EC 3.1.3.70). Catalysed by mannosyl-3-phosphoglycerate phosphatase: CDCO157_2487.
- L-Rhamnose <=> L-Rhamnulose (R02437, EC 5.3.1.14). Catalysed by L-rhamnose isomerase: CDCO157_4569.
- L-Rhamnulose => L-Rhamnulose 1-phosphate. ATP + L-Rhamnulose <=> ADP + L-Rhamnulose 1-phosphate (R03014, EC 2.7.1.5). Catalysed by rhamnulokinase: rhaB (CDCO157_4570).
- L-Rhamnulose 1-phosphate => (S)-Lactaldehyde + Glycerone phosphate. L-Rhamnulose 1-phosphate <=> Glycerone phosphate + (S)-Lactaldehyde (R02263, EC 4.1.2.19). Catalysed by rhamnulose-1-phosphate aldolase: CDCO157_4568.
- L-Rhamnonate => 2-Dehydro-3-deoxy-L-rhamnonate. L-Rhamnonate <=> 2-Dehydro-3-deoxy-L-rhamnonate + H2O (R03774, EC 4.2.1.90). Catalysed by L-rhamnonate dehydratase: CDCO157_2898.
- 2-Dehydro-3-deoxy-L-rhamnonate => (S)-Lactaldehyde. 2-Dehydro-3-deoxy-L-rhamnonate <=> (S)-Lactaldehyde + Pyruvate (R02261, EC 4.1.2.53). Catalysed by 2-dehydro-3-deoxy-L-rhamnonate aldolase: CDCO157_2894.
- D-Sorbitol <=> D-Fructose. D-Sorbitol + NAD+ <=> D-Fructose + NADH + H+ (R00875, EC 1.1.1.14). Catalysed by L-iditol 2-dehydrogenase: CDCO157_2317.
- alpha-D-Glucose <=> D-Fructose (R00878, EC 5.3.1.5). Catalysed by xylose isomerase: CDCO157_4185.
- D-Sorbitol => Sorbitol 6-phosphate. Protein N(pi)-phospho-L-histidine + D-Sorbitol <=> Protein histidine + Sorbitol 6-phosphate (R05820, EC 2.7.1.198). Catalysed by glucitol/sorbitol PTS system EIIA component: CDCO157_3320.
- Sorbitol 6-phosphate <=> Sorbose 1-phosphate. Sorbitol 6-phosphate + NADP+ <=> Sorbose 1-phosphate + NADPH + H+ (R03234, EC 1.1.1.-). Catalysed by L-sorbose 1-phosphate reductase: CDCO157_3558, CDCO157_4682.
- Sorbitol 6-phosphate <=> D-Fructose 6-phosphate. Sorbitol 6-phosphate + NAD+ <=> D-Fructose 6-phosphate + NADH + H+ (R07133, EC 1.1.1.140). Catalysed by sorbitol-6-phosphate 2-dehydrogenase: CDCO157_3321, CDCO157_4686.
- L-Fucose <=> L-Fuculose (R03163, EC 5.3.1.25, 5.3.1.3). Catalysed by L-fucose/D-arabinose isomerase: fucI (CDCO157_3417).
- L-Fuculose => L-Fuculose 1-phosphate. ATP + L-Fuculose <=> ADP + L-Fuculose 1-phosphate (R03241, EC 2.7.1.51). Catalysed by L-fuculokinase: CDCO157_3418.
- L-Fuculose 1-phosphate => (S)-Lactaldehyde + Glycerone phosphate. L-Fuculose 1-phosphate <=> Glycerone phosphate + (S)-Lactaldehyde (R02262, EC 4.1.2.17). Catalysed by L-fuculose-phosphate aldolase: CDCO157_3415.
- L-Sorbose => Sorbose 1-phosphate. Protein N(pi)-phospho-L-histidine + L-Sorbose <=> Protein histidine + Sorbose 1-phosphate (R04076, EC 2.7.1.206). Catalysed by sorbose PTS system EIIA component: CDCO157_4685; sorbose PTS system EIIB component: CDCO157_4684; sorbose PTS system EIIC component: CDCO157_4683; sorbose PTS system EIID component: CDCO157_4682A.
- alpha-L-Fucopyranose <=> beta-L-Fucopyranose (R10764, EC 5.1.3.29). Catalysed by L-fucose mutarotase: CDCO157_3419.
- D-Mannitol 1-phosphate <=> D-Fructose 6-phosphate. D-Mannitol 1-phosphate + NAD+ <=> D-Fructose 6-phosphate + NADH + H+ (R00758, EC 1.1.1.17). Catalysed by mannitol-1-phosphate 5-dehydrogenase: CDCO157_4213.
- D-Mannitol 1-phosphate <=> Mannitol. D-Mannitol 1-phosphate + H2O <=> Mannitol + Orthophosphate (R02167, EC 3.1.3.22). Catalysed by mannitol-1-/sugar-/sorbitol-6-phosphatase: CDCO157_2941; mannitol-1-/sugar-/sorbitol-6-/2-deoxyglucose-6-phosphatase: CDCO157_2267.
- Mannitol => D-Mannitol 1-phosphate. Protein N(pi)-phospho-L-histidine + Mannitol <=> Protein histidine + D-Mannitol 1-phosphate (R02704, EC 2.7.1.197). Catalysed by mannitol PTS system EIIA component: cmtB (CDCO157_3560); mannitol PTS system EIICBA or EIICB component: CDCO157_3559, CDCO157_4212.

## Compounds on the reference map, across all species
D-Fructose 6-phosphate; D-Fructose; GDP-mannose; Glycerone phosphate; D-Glyceraldehyde 3-phosphate; D-Mannose; (S)-Lactate; L-Sorbose; alpha-D-Glucose; D-Mannose 6-phosphate; GDP-L-fucose; D-Fructose 1,6-bisphosphate; Mannitol; (S)-Lactaldehyde; Mannan; L-Rhamnose; D-Glyceraldehyde; D-Mannose 1-phosphate; D-Mannitol 1-phosphate; beta-D-Fructose 2,6-bisphosphate; D-Sorbitol; L-Rhamnulose; GDP-D-mannuronate; L-Fucose; D-Fructose 1-phosphate; Sorbitol 6-phosphate; L-Fuculose 1-phosphate; L-Rhamnulose 1-phosphate; GDP-4-dehydro-6-deoxy-D-mannose; Fructan; D-Allose; L-Fuconate; L-Fuculose; (Alginate)n; L-Rhamnonate; L-Rhamnofuranose; 1,4-beta-D-Mannan; Sorbose 1-phosphate; D-Allose 6-phosphate; GDP-6-deoxy-D-talose; L-Fucose 1-phosphate; L-Rhamnono-1,4-lactone; GDP-6-deoxy-D-mannose; beta-D-Fructose 2-phosphate; 2-Dehydro-3-deoxy-L-fuconate; 2-Dehydro-3-deoxy-L-rhamnonate; (beta-D-Mannuronate)n; Oligouronide with 4-deoxy-alpha-L-erythro-hex-4-enopyranuronosyl group; ADP-mannose; 2-(alpha-D-Mannosyl)-3-phosphoglycerate; 2-O-(alpha-D-Mannosyl)-D-glycerate; L-Fucono-1,5-lactone; D-Allulose 6-phosphate; 2,4-Diketo-3-deoxy-L-fuconate; beta-L-Fucopyranose

Name of this pathway: Fructose and mannose metabolism - Escherichia coli O157:H7 Xuzhou21 (EHEC)
KEGG pathway elx00051
Class: Metabolism > Carbohydrate metabolism

## Modules complete in this genome
- GDP-L-Fuc biosynthesis, GDP-Man => GDP-L-Fuc (M01016)
- GDP-Man biosynthesis, Fru-6P => GDP-Man (M01000)

## Related pathways
- Glycolysis / Gluconeogenesis; Galactose metabolism; Ascorbate and aldarate metabolism; Amino sugar and nucleotide sugar metabolism; Pyruvate metabolism
